Lactobacillus acidophilus strain FSI4 (Tjmoutinho/Lactobacillus): Porphyrin and chlorophyll metabolism
Organism: Lactobacillus acidophilus
15 reactions and 1 gene.
The model file names no subsystems; reactions are grouped by the subsystem or pathway that their identifiers have in BiGG, VMH, KEGG or MetaCyc, so a group may be only a fragment of its pathway.

1. L-Glutamate:tRNA(Glu) ligase (AMP-forming) (rxn06937_c), EC 6.1.1.17, 6.1.1.24
   ATP + L-Glutamate + tRNA-Glu → PPi + AMP + H+ + L-Glutamyl-tRNA-Glu  (cytosol)
   Genes: 1579_._28_._peg_._342

2. ATP:cobinamide Cobeta-adenosyltransferase (rxn05029_c), EC 2.5.1.17
   ATP + H+ + Cobinamide → Triphosphate + Adenosyl cobinamide  (cytosol)

3. rxn04413 (rxn04413_c), EC 2.7.1.156
   GTP + Adenosyl cobinamide → GDP + H+ + Adenosyl cobinamide phosphate  (cytosol)

4. Adenosyl cobinamide phosphate guanyltransferase (rxn03537_c), EC 2.7.7.62
   GTP + Adenosyl cobinamide phosphate → PPi + H+ + Adenosylcobinamide-GDP  (cytosol)

5. Adenosylcobalamin 5'-phosphate synthase (rxn03538_c), EC 2.7.8.26
   alpha-Ribazole + Adenosylcobinamide-GDP → H+ + GMP + Calomide  (cytosol)

6. Fe(II):oxygen oxidoreductase (rxn00056_c), EC 1.16.3.1
   2 H2O + 4 fe3 → O2 + 4 H+ + 4 Fe2+  (cytosol)

7. S-Adenosyl-L-methionine:uroporphyrin-III C-methyltransferase (rxn02056_c), EC 4.99.1.4
   Sirohydrochlorin + Fe2+ → 2 H+ + Siroheme  (cytosol)

8. protoheme ferro-lyase (protoporphyrin-forming) (rxn00224_c), EC 4.99.1.1
   Heme + 2 H+ → Protoporphyrin + Fe2+  (cytosol)

9. Protoporphyrinogen-IX:oxygen oxidoreductase (rxn02304_c), EC 1.3.3.4
   6 H2O + 2 Protoporphyrin → 3 O2 + 2 ProtoporphyrinogenIX  (cytosol)

10. Coproporphyrinogen:oxygen oxidoreductase(decarboxylating) (rxn02303_c), EC 1.3.3.3
   2 H2O + 2 CO2 + ProtoporphyrinogenIX → O2 + 2 H+ + CoproporphyrinogenIII  (cytosol)

11. Uroporphyrinogen-III carboxy-lyase (rxn02288_c), EC 4.1.1.37
   4 CO2 + CoproporphyrinogenIII → 4 H+ + UroporphyrinogenIII  (cytosol)

12. S-Adenosyl-L-methionine:uroporphyrin-III C-methyltransferase (rxn02287_c), EC 2.1.1.107
   2 S-Adenosyl-L-methionine + UroporphyrinogenIII → 2 S-Adenosyl-homocysteine + H+ + Precorrin 2  (cytosol)

13. S-Adenosyl-L-methionine:uroporphyrin-III C-methyltransferase (rxn02774_c), EC 1.3.1.76
   NAD + Precorrin 2 → NADH + 2 H+ + Sirohydrochlorin  (cytosol)

14. Nicotinate-nucleotide:dimethylbenzimidazole phospho-D-ribosyltransferase (rxn02897_c), EC 2.4.2.21
   Nicotinate ribonucleotide + Dimethylbenzimidazole → H+ + Niacin + alpha-Ribazole 5'-phosphate  (cytosol)

15. alpha-ribazole 5-phosphate phosphatase (rxn03150_c), EC 3.1.3.73
   H2O + alpha-Ribazole 5'-phosphate → Phosphate + alpha-Ribazole  (cytosol)